Cardiolipin Biosynthesis CL(22:5(7Z,10Z,13Z,16Z,19Z)/16:0/18:4(6Z,9Z,12Z,15Z)/18:4(6Z,9Z,12Z,15Z)) (SMP0234090)

Organism: Homo sapiens
Category: Metabolite Pathway / Metabolic

Summary
Cardiolipin (CL) is an important component of the inner mitochondrial membrane where it constitutes about 20% of the total lipid composition. It is essential for the optimal function of numerous enzymes that are involved in mitochondrial energy metabolism (Wikipedia). Cardiolipin biosynthesis occurs mainly in the mitochondria, but there also exists an alternative synthesis route for CDP-diacylglycerol that takes place in the endoplasmic reticulum. This second route may supplement this pathway. All membrane-localized enzymes are coloured dark green in the image. First, dihydroxyacetone phosphate (or glycerone phosphate) from glycolysis is used by the cytosolic enzyme glycerol-3-phosphate dehydrogenase [NAD(+)] to synthesize sn-glycerol 3-phosphate. Second, the mitochondrial outer membrane enzyme glycerol-3-phosphate acyltransferase esterifies an acyl-group to the sn-1 position of sn-glycerol 3-phosphate to form 1-acyl-sn-glycerol 3-phosphate (lysophosphatidic acid or LPA). Third, the enzyme 1-acyl-sn-glycerol-3-phosphate acyltransferase converts LPA into phosphatidic acid (PA or 1,2-diacyl-sn-glycerol 3-phosphate) by esterifying an acyl-group to the sn-2 position of the glycerol backbone. PA is then transferred to the inner mitochondrial membrane to continue cardiolipin synthesis. Fourth, magnesium-dependent phosphatidate cytidylyltransferase catalyzes the conversion of PA into CDP-diacylglycerol. Fifth, CDP-diacylglycerol--glycerol-3-phosphate 3-phosphatidyltransferase synthesizes phosphatidylglycerophosphate (PGP). Sixth, phosphatidylglycerophosphatase and protein-tyrosine phosphatase dephosphorylates PGP to form phosphatidylglycerol (PG). Last, cardiolipin synthase catalyzes the synthesis of cardiolipin by transferring a phosphatidyl group from a second CDP-diacylglycerol to PG. It requires a divalent metal cation cofactor.

Reactions among these elements
1. Cytidine triphosphate + PA(22:5(7Z,10Z,13Z,16Z,19Z)/16:0) => Pyrophosphate + CDP-DG(22:5(7Z,10Z,13Z,16Z,19Z)/16:0); catalysed by Phosphatidate cytidylyltransferase 2 (CDS2)
2. Dihydroxyacetone phosphate + NADH => Glycerol 3-phosphate + NAD; catalysed by Glycerol-3-phosphate dehydrogenase [NAD(+)], cytoplasmic (GPD1)
3. CDP-DG(22:5(7Z,10Z,13Z,16Z,19Z)/16:0) + Glycerol 3-phosphate => PGP(22:5(7Z,10Z,13Z,16Z,19Z)/16:0) + Cytidine monophosphate; catalysed by CDP-diacylglycerol--glycerol-3-phosphate 3-phosphatidyltransferase, mitochondrial (PGS1)
4. Clupanodonoyl-CoA + Glycerol 3-phosphate => Coenzyme A + LysoPA(22:5(7Z,10Z,13Z,16Z,19Z)/0:0); catalysed by Glycerol-3-phosphate acyltransferase (GPAM)

Proteins
Glycerol-3-phosphate dehydrogenase [NAD(+)], cytoplasmic (GPD1, P21695); 1-Acyl-sn-glycerol-3-phosphate acyltransferase epsilon (AGPAT5, Q9NUQ2); Phosphatidate cytidylyltransferase 2 (CDS2, O95674); CDP-diacylglycerol--glycerol-3-phosphate 3-phosphatidyltransferase, mitochondrial (PGS1, Q32NB8); Phosphatidylglycerophosphatase and protein-tyrosine phosphatase 1 (PTPMT1, Q8WUK0); Cardiolipin synthase (CRLS1, Q9UJA2); Glycerol-3-phosphate acyltransferase

Genes in the diagram
GPAM

Metabolites
CDP-DG(22:5(7Z,10Z,13Z,16Z,19Z)/16:0); Clupanodonoyl-CoA; Coenzyme A; Cytidine monophosphate; Cytidine triphosphate; Dihydroxyacetone phosphate; Glycerol 3-phosphate; Hydrogen Ion; LysoPA(22:5(7Z,10Z,13Z,16Z,19Z)/0:0); NAD; NADH; PA(22:5(7Z,10Z,13Z,16Z,19Z)/16:0); PG(16:0/16:0); PGP(22:5(7Z,10Z,13Z,16Z,19Z)/16:0); Phosphate; Pyrophosphate; Water

References
PMID 16678169, PMID 21173190, PMID 22409430, PMID 16460752, PMID 24549054, PMID 7772607, PMID 14702039, PMID 17974005